Vculicisfloridensis (maureencarey/paradigm): Transport, Inner Membrane
Organism: an organism or community that the file does not name
42 reactions and 7 genes.
The model file names no subsystems; reactions are grouped by the subsystem or pathway that their identifiers have in BiGG, VMH, KEGG or MetaCyc, so a group may be only a fragment of its pathway.

1. KDO(2)-lipid IV A transport via ABC system (periplasm) (K2L4Aabcppc)
   ATP [cytoplasm] + H2O [cytoplasm] + KDO(2)-lipid IV(A) [cytoplasm] => ADP [cytoplasm] + H+ [cytoplasm] + KDO(2)-lipid IV(A) [extracellular] + Phosphate [cytoplasm]
   Genes: VCUG_02395-t26_1-p1 or VCUG_02514-t26_1-p1
   Rhea 35250, 35248; MetaNetX MNXR100899

2. Coprogen transport via ABC system (periplasm) (CPGNabcppc)
   ATP [cytoplasm] + Coprogen [extracellular] + H2O [cytoplasm] => ADP [cytoplasm] + Coprogen [cytoplasm] + H+ [cytoplasm] + Phosphate [cytoplasm]
   Genes: VCUG_01038-t26_1-p1
   MetaNetX MNXR96873

3. Phosphatidate transport via ABC system (n-C14:1, periplasm) (PA141abcppc)
   ATP [cytoplasm] + H2O [cytoplasm] + 1,2-ditetradec-7-enoyl-sn-glycerol 3-phosphate [cytoplasm] => ADP [cytoplasm] + H+ [cytoplasm] + 1,2-ditetradec-7-enoyl-sn-glycerol 3-phosphate [extracellular] + Phosphate [cytoplasm]
   Genes: VCUG_02395-t26_1-p1 or VCUG_02514-t26_1-p1
   MetaNetX MNXR102306

4. Phosphatidylserine transport via ABC system (n-C12:0, periplasm) (PS120abcppc)
   ATP [cytoplasm] + H2O [cytoplasm] + Phosphatidylserine (didodecanoyl, n-C12:0) [cytoplasm] => ADP [cytoplasm] + H+ [cytoplasm] + Phosphate [cytoplasm] + Phosphatidylserine (didodecanoyl, n-C12:0) [extracellular]
   Genes: VCUG_02514-t26_1-p1
   MetaNetX MNXR103218

5. Phosphatidylserine transport via ABC system (n-C16:0, periplasm) (PS160abcppc)
   ATP [cytoplasm] + H2O [cytoplasm] + Phosphatidylserine (dihexadecanoyl, n-C16:0) [cytoplasm] => ADP [cytoplasm] + H+ [cytoplasm] + Phosphate [cytoplasm] + Phosphatidylserine (dihexadecanoyl, n-C16:0) [extracellular]
   Genes: VCUG_02514-t26_1-p1
   MetaNetX MNXR103221

6. Phosphatidylserine transport via ABC system (n-C14:1, periplasm) (PS141abcppc)
   ATP [cytoplasm] + H2O [cytoplasm] + Phosphatidylserine (ditetradec-7-enoyl, n-C14:1) [cytoplasm] => ADP [cytoplasm] + H+ [cytoplasm] + Phosphate [cytoplasm] + Phosphatidylserine (ditetradec-7-enoyl, n-C14:1) [extracellular]
   Genes: VCUG_02514-t26_1-p1
   MetaNetX MNXR103220

7. Phosphatidylserine transport via ABC system (n-C16:1, periplasm) (PS161abcppc)
   ATP [cytoplasm] + H2O [cytoplasm] + Phosphatidylserine (dihexadec-9-enoyl, n-C16:1) [cytoplasm] => ADP [cytoplasm] + H+ [cytoplasm] + Phosphate [cytoplasm] + Phosphatidylserine (dihexadec-9-enoyl, n-C16:1) [extracellular]
   Genes: VCUG_02514-t26_1-p1
   MetaNetX MNXR103222

8. 1,4-alpha-D-glucan transport via ABC system (periplasm) (14GLUCANabcppc)
   1,4-alpha-D-glucan [extracellular] + ATP [cytoplasm] + H2O [cytoplasm] => 1,4-alpha-D-glucan [cytoplasm] + ADP [cytoplasm] + H+ [cytoplasm] + Phosphate [cytoplasm]
   Genes: VCUG_01153-t26_1-p1 or VCUG_02549-t26_1-p1
   MetaNetX MNXR94693

9. Phosphatidylethanolamine transport via ABC system (n-C16:0, periplasm) (PE160abcppc)
   ATP [cytoplasm] + H2O [cytoplasm] + Phosphatidylethanolamine (dihexadecanoyl, n-C16:0) [cytoplasm] => ADP [cytoplasm] + H+ [cytoplasm] + Phosphatidylethanolamine (dihexadecanoyl, n-C16:0) [extracellular] + Phosphate [cytoplasm]
   Genes: VCUG_02395-t26_1-p1 or VCUG_02514-t26_1-p1
   MetaNetX MNXR102444

10. Chromate transport via ABC system (periplasm) (CRO4abcppc)
   ATP [cytoplasm] + Chromate [extracellular] + H2O [cytoplasm] => ADP [cytoplasm] + Chromate [cytoplasm] + H+ [cytoplasm] + Phosphate [cytoplasm]
   Genes: VCUG_01048-t26_1-p1
   MetaNetX MNXR96912

11. Phosphatidylglycerol transport via ABC system (n-C16:0, periplasm) (PG160abcppc)
   ATP [cytoplasm] + H2O [cytoplasm] + Phosphatidylglycerol (dihexadecanoyl, n-C16:0) [cytoplasm] => ADP [cytoplasm] + H+ [cytoplasm] + Phosphatidylglycerol (dihexadecanoyl, n-C16:0) [extracellular] + Phosphate [cytoplasm]
   Genes: VCUG_02395-t26_1-p1 or VCUG_02514-t26_1-p1
   MetaNetX MNXR102519

12. Phosphatidylethanolamine transport via ABC system (n-C16:1, periplasm) (PE161abcppc)
   ATP [cytoplasm] + H2O [cytoplasm] + Phosphatidylethanolamine (dihexadec-9enoyl, n-C16:1) [cytoplasm] => ADP [cytoplasm] + H+ [cytoplasm] + Phosphatidylethanolamine (dihexadec-9enoyl, n-C16:1) [extracellular] + Phosphate [cytoplasm]
   Genes: VCUG_02395-t26_1-p1 or VCUG_02514-t26_1-p1
   MetaNetX MNXR102445

13. Phosphatidylglycerophosphate transport via ABC system (n-C12:0, periplasm) (PGP120abcppc)
   ATP [cytoplasm] + H2O [cytoplasm] + Phosphatidylglycerophosphate (didodecanoyl, n-C12:0) [cytoplasm] => ADP [cytoplasm] + H+ [cytoplasm] + Phosphatidylglycerophosphate (didodecanoyl, n-C12:0) [extracellular] + Phosphate [cytoplasm]
   Genes: VCUG_02395-t26_1-p1 or VCUG_02514-t26_1-p1
   MetaNetX MNXR102550

14. Phosphatidylglycerol transport via ABC system (n-C12:0, periplasm) (PG120abcppc)
   ATP [cytoplasm] + H2O [cytoplasm] + Phosphatidylglycerol (didodecanoyl, n-C12:0) [cytoplasm] => ADP [cytoplasm] + H+ [cytoplasm] + Phosphatidylglycerol (didodecanoyl, n-C12:0) [extracellular] + Phosphate [cytoplasm]
   Genes: VCUG_02395-t26_1-p1 or VCUG_02514-t26_1-p1
   MetaNetX MNXR102516

15. Phosphatidylglycerophosphate transport via ABC system (n-C14:1, periplasm) (PGP141abcppc)
   ATP [cytoplasm] + H2O [cytoplasm] + Phosphatidylglycerophosphate (ditetradec-7-enoyl, n-C14:1) [cytoplasm] => ADP [cytoplasm] + H+ [cytoplasm] + Phosphatidylglycerophosphate (ditetradec-7-enoyl, n-C14:1) [extracellular] + Phosphate [cytoplasm]
   Genes: VCUG_02395-t26_1-p1 or VCUG_02514-t26_1-p1
   MetaNetX MNXR102552

16. Phosphatidylglycerol transport via ABC system (n-C14:0, periplasm) (PG140abcppc)
   ATP [cytoplasm] + H2O [cytoplasm] + Phosphatidylglycerol (ditetradecanoyl, n-C14:0) [cytoplasm] => ADP [cytoplasm] + H+ [cytoplasm] + Phosphatidylglycerol (ditetradecanoyl, n-C14:0) [extracellular] + Phosphate [cytoplasm]
   Genes: VCUG_02395-t26_1-p1 or VCUG_02514-t26_1-p1
   MetaNetX MNXR102517

17. Phosphatidylglycerol transport via ABC system (n-C18:1, periplasm) (PG181abcppc)
   ATP [cytoplasm] + H2O [cytoplasm] + Phosphatidylglycerol (dioctadec-11-enoyl, n-C18:1) [cytoplasm] => ADP [cytoplasm] + H+ [cytoplasm] + Phosphatidylglycerol (dioctadec-11-enoyl, n-C18:1) [extracellular] + Phosphate [cytoplasm]
   Genes: VCUG_02395-t26_1-p1 or VCUG_02514-t26_1-p1
   MetaNetX MNXR102524

18. Iron (III) transport via ABC system (GTP) (periplasm) (FE3Gabcppc)
   Iron (Fe3+) [extracellular] + GTP [cytoplasm] + H2O [cytoplasm] => Iron (Fe3+) [cytoplasm] + GDP [cytoplasm] + H+ [cytoplasm] + Phosphate [cytoplasm]
   Genes: VCUG_00857-t26_1-p1
   MetaNetX MNXR99513

19. Phosphatidylglycerophosphate transport via ABC system (n-C16:1, periplasm) (PGP161abcppc)
   ATP [cytoplasm] + H2O [cytoplasm] + Phosphatidylglycerophosphate (dihexadec-9-enoyl, n-C16:1) [cytoplasm] => ADP [cytoplasm] + H+ [cytoplasm] + Phosphatidylglycerophosphate (dihexadec-9-enoyl, n-C16:1) [extracellular] + Phosphate [cytoplasm]
   Genes: VCUG_02395-t26_1-p1 or VCUG_02514-t26_1-p1
   MetaNetX MNXR102554

20. Phosphatidylglycerophosphate transport via ABC system (n-C18:0, periplasm) (PGP180abcppc)
   ATP [cytoplasm] + H2O [cytoplasm] + Phosphatidylglycerophosphate (dioctadecanoyl, n-C18:0) [cytoplasm] => ADP [cytoplasm] + H+ [cytoplasm] + Phosphatidylglycerophosphate (dioctadecanoyl, n-C18:0) [extracellular] + Phosphate [cytoplasm]
   Genes: VCUG_02395-t26_1-p1 or VCUG_02514-t26_1-p1
   MetaNetX MNXR102555

21. Phosphatidate transport via ABC system (n-C12:0, periplasm) (PA120abcppc)
   ATP [cytoplasm] + H2O [cytoplasm] + 1,2-didodecanoyl-sn-glycerol 3-phosphate [cytoplasm] => ADP [cytoplasm] + H+ [cytoplasm] + 1,2-didodecanoyl-sn-glycerol 3-phosphate [extracellular] + Phosphate [cytoplasm]
   Genes: VCUG_02395-t26_1-p1 or VCUG_02514-t26_1-p1
   MetaNetX MNXR102304

22. Phosphatidate transport via ABC system (n-C18:0, periplasm) (PA180abcppc)
   ATP [cytoplasm] + H2O [cytoplasm] + 1,2-dioctadecanoyl-sn-glycerol 3-phosphate [cytoplasm] => ADP [cytoplasm] + H+ [cytoplasm] + 1,2-dioctadecanoyl-sn-glycerol 3-phosphate [extracellular] + Phosphate [cytoplasm]
   Genes: VCUG_02395-t26_1-p1 or VCUG_02514-t26_1-p1
   MetaNetX MNXR102309

23. Phosphatidate transport via ABC system (n-C18:1, periplasm) (PA181abcppc)
   ATP [cytoplasm] + H2O [cytoplasm] + 1,2-dioctadec-11-enoyl-sn-glycerol 3-phosphate [cytoplasm] => ADP [cytoplasm] + H+ [cytoplasm] + 1,2-dioctadec-11-enoyl-sn-glycerol 3-phosphate [extracellular] + Phosphate [cytoplasm]
   Genes: VCUG_02395-t26_1-p1 or VCUG_02514-t26_1-p1
   MetaNetX MNXR102310

24. Phosphatidylserine transport via ABC system (n-C18:1, periplasm) (PS181abcppc)
   ATP [cytoplasm] + H2O [cytoplasm] + Phosphatidylserine (dioctadec-11-enoyl, n-C18:1) [cytoplasm] => ADP [cytoplasm] + H+ [cytoplasm] + Phosphate [cytoplasm] + Phosphatidylserine (dioctadec-11-enoyl, n-C18:1) [extracellular]
   Genes: VCUG_02514-t26_1-p1
   MetaNetX MNXR103224

25. Phosphatidylethanolamine transport via ABC system (n-C12:0, periplasm) (PE120abcppc)
   ATP [cytoplasm] + H2O [cytoplasm] + Phosphatidylethanolamine (didodecanoyl, n-C12:0) [cytoplasm] => ADP [cytoplasm] + H+ [cytoplasm] + Phosphatidylethanolamine (didodecanoyl, n-C12:0) [extracellular] + Phosphate [cytoplasm]
   Genes: VCUG_02395-t26_1-p1 or VCUG_02514-t26_1-p1
   MetaNetX MNXR102441

26. Phosphatidylethanolamine transport via ABC system (n-C18:0, periplasm) (PE180abcppc)
   ATP [cytoplasm] + H2O [cytoplasm] + Phosphatidylethanolamine (dioctadecanoyl, n-C18:0) [cytoplasm] => ADP [cytoplasm] + H+ [cytoplasm] + Phosphatidylethanolamine (dioctadecanoyl, n-C18:0) [extracellular] + Phosphate [cytoplasm]
   Genes: VCUG_02395-t26_1-p1 or VCUG_02514-t26_1-p1
   MetaNetX MNXR102450

27. Phosphatidylethanolamine transport via ABC system (n-C18:1, periplasm) (PE181abcppc)
   ATP [cytoplasm] + H2O [cytoplasm] + Phosphatidylethanolamine (dioctadec-11-enoyl, n-C18:1) [cytoplasm] => ADP [cytoplasm] + H+ [cytoplasm] + Phosphatidylethanolamine (dioctadec-11-enoyl, n-C18:1) [extracellular] + Phosphate [cytoplasm]
   Genes: VCUG_02395-t26_1-p1 or VCUG_02514-t26_1-p1
   MetaNetX MNXR102459

28. Phosphatidylglycerol transport via ABC system (n-C14:1, periplasm) (PG141abcppc)
   ATP [cytoplasm] + H2O [cytoplasm] + Phosphatidylglycerol (ditetradec-7-enoyl, n-C14:1) [cytoplasm] => ADP [cytoplasm] + H+ [cytoplasm] + Phosphatidylglycerol (ditetradec-7-enoyl, n-C14:1) [extracellular] + Phosphate [cytoplasm]
   Genes: VCUG_02395-t26_1-p1 or VCUG_02514-t26_1-p1
   MetaNetX MNXR102518

29. Phosphatidylglycerol transport via ABC system (n-C18:0, periplasm) (PG180abcppc)
   ATP [cytoplasm] + H2O [cytoplasm] + Phosphatidylglycerol (dioctadecanoyl, n-C18:0) [cytoplasm] => ADP [cytoplasm] + H+ [cytoplasm] + Phosphatidylglycerol (dioctadecanoyl, n-C18:0) [extracellular] + Phosphate [cytoplasm]
   Genes: VCUG_02395-t26_1-p1 or VCUG_02514-t26_1-p1
   MetaNetX MNXR102521

30. Phosphatidylglycerophosphate transport via ABC system (n-C14:0, periplasm) (PGP140abcppc)
   ATP [cytoplasm] + H2O [cytoplasm] + Phosphatidylglycerophosphate (ditetradecanoyl, n-C14:0) [cytoplasm] => ADP [cytoplasm] + H+ [cytoplasm] + Phosphatidylglycerophosphate (ditetradecanoyl, n-C14:0) [extracellular] + Phosphate [cytoplasm]
   Genes: VCUG_02395-t26_1-p1 or VCUG_02514-t26_1-p1
   MetaNetX MNXR102551

31. Phosphatidylserine transport via ABC system (n-C14:0, periplasm) (PS140abcppc)
   ATP [cytoplasm] + H2O [cytoplasm] + Phosphatidylserine (ditetradecanoyl, n-C14:0) [cytoplasm] => ADP [cytoplasm] + H+ [cytoplasm] + Phosphate [cytoplasm] + Phosphatidylserine (ditetradecanoyl, n-C14:0) [extracellular]
   Genes: VCUG_02514-t26_1-p1
   MetaNetX MNXR103219

32. Phosphatidate transport via ABC system (n-C16:1, periplasm) (PA161abcppc)
   ATP [cytoplasm] + H2O [cytoplasm] + 1,2-dihexadec-9-enoyl-sn-glycerol 3-phosphate [cytoplasm] => ADP [cytoplasm] + H+ [cytoplasm] + 1,2-dihexadec-9-enoyl-sn-glycerol 3-phosphate [extracellular] + Phosphate [cytoplasm]
   Genes: VCUG_02395-t26_1-p1 or VCUG_02514-t26_1-p1
   MetaNetX MNXR102308

33. Phosphatidylserine transport via ABC system (n-C18:0, periplasm) (PS180abcppc)
   ATP [cytoplasm] + H2O [cytoplasm] + Phosphatidylserine (dioctadecanoyl, n-C18:0) [cytoplasm] => ADP [cytoplasm] + H+ [cytoplasm] + Phosphate [cytoplasm] + Phosphatidylserine (dioctadecanoyl, n-C18:0) [extracellular]
   Genes: VCUG_02514-t26_1-p1
   MetaNetX MNXR103223

34. Sulfite transport via ABC system (periplasm) (SO3abcppc)
   ATP [cytoplasm] + H2O [cytoplasm] + Sulfite [extracellular] => ADP [cytoplasm] + H+ [cytoplasm] + Phosphate [cytoplasm] + Sulfite [cytoplasm]
   Genes: VCUG_01048-t26_1-p1
   MetaNetX MNXR104458

35. Phosphatidylethanolamine transport via ABC system (n-C14:1, periplasm) (PE141abcppc)
   ATP [cytoplasm] + H2O [cytoplasm] + Phosphatidylethanolamine (ditetradec-7-enoyl, n-C14:1) [cytoplasm] => ADP [cytoplasm] + H+ [cytoplasm] + Phosphatidylethanolamine (ditetradec-7-enoyl, n-C14:1) [extracellular] + Phosphate [cytoplasm]
   Genes: VCUG_02395-t26_1-p1 or VCUG_02514-t26_1-p1
   MetaNetX MNXR102443

36. Phosphatidylglycerol transport via ABC system (n-C16:1, periplasm) (PG161abcppc)
   ATP [cytoplasm] + H2O [cytoplasm] + Phosphatidylglycerol (dihexadec-9-enoyl, n-C16:1) [cytoplasm] => ADP [cytoplasm] + H+ [cytoplasm] + Phosphatidylglycerol (dihexadec-9-enoyl, n-C16:1) [extracellular] + Phosphate [cytoplasm]
   Genes: VCUG_02395-t26_1-p1 or VCUG_02514-t26_1-p1
   MetaNetX MNXR102520

37. Phosphatidylglycerophosphate transport via ABC system (n-C16:0, periplasm) (PGP160abcppc)
   ATP [cytoplasm] + H2O [cytoplasm] + Phosphatidylglycerophosphate (dihexadecanoyl, n-C16:0) [cytoplasm] => ADP [cytoplasm] + H+ [cytoplasm] + Phosphatidylglycerophosphate (dihexadecanoyl, n-C16:0) [extracellular] + Phosphate [cytoplasm]
   Genes: VCUG_02395-t26_1-p1 or VCUG_02514-t26_1-p1
   MetaNetX MNXR102553

38. Phosphatidylglycerophosphate transport via ABC system (n-C18:1, periplasm) (PGP181abcppc)
   ATP [cytoplasm] + H2O [cytoplasm] + Phosphatidylglycerophosphate (dioctadec-11-enoyl, n-C18:1) [cytoplasm] => ADP [cytoplasm] + H+ [cytoplasm] + Phosphatidylglycerophosphate (dioctadec-11-enoyl, n-C18:1) [extracellular] + Phosphate [cytoplasm]
   Genes: VCUG_02395-t26_1-p1 or VCUG_02514-t26_1-p1
   MetaNetX MNXR102558

39. Aerobactin transport via ABC system (periplasm) (ARBTNabcppc)
   Aerobactin [extracellular] + ATP [cytoplasm] + H2O [cytoplasm] => ADP [cytoplasm] + Aerobactin [cytoplasm] + H+ [cytoplasm] + Phosphate [cytoplasm]
   Genes: VCUG_01038-t26_1-p1
   MetaNetX MNXR95927

40. Phosphatidate transport via ABC system (n-C14:0, periplasm) (PA140abcppc)
   ATP [cytoplasm] + H2O [cytoplasm] + 1,2-ditetradecanoyl-sn-glycerol 3-phosphate [cytoplasm] => ADP [cytoplasm] + H+ [cytoplasm] + 1,2-ditetradecanoyl-sn-glycerol 3-phosphate [extracellular] + Phosphate [cytoplasm]
   Genes: VCUG_02395-t26_1-p1 or VCUG_02514-t26_1-p1
   MetaNetX MNXR102305

41. Phosphatidate transport via ABC system (n-C16:0, periplasm) (PA160abcppc)
   ATP [cytoplasm] + H2O [cytoplasm] + 1,2-dihexadecanoyl-sn-glycerol 3-phosphate [cytoplasm] => ADP [cytoplasm] + H+ [cytoplasm] + 1,2-dihexadecanoyl-sn-glycerol 3-phosphate [extracellular] + Phosphate [cytoplasm]
   Genes: VCUG_02395-t26_1-p1 or VCUG_02514-t26_1-p1
   MetaNetX MNXR102307

42. Phosphatidylethanolamine transport via ABC system (n-C14:0, periplasm) (PE140abcppc)
   ATP [cytoplasm] + H2O [cytoplasm] + Phosphatidylethanolamine (ditetradecanoyl, n-C14:0) [cytoplasm] => ADP [cytoplasm] + H+ [cytoplasm] + Phosphatidylethanolamine (ditetradecanoyl, n-C14:0) [extracellular] + Phosphate [cytoplasm]
   Genes: VCUG_02395-t26_1-p1 or VCUG_02514-t26_1-p1
   MetaNetX MNXR102442